Path2Models BMID000000141241: Porphyrin and chlorophyll metabolism
Organism: Deinococcus radiodurans (strain ATCC 13939 / DSM 20539 / JCM 16871 / LMG 4051 / NBRC 15346 / NCIMB 9279 / R1 / VKM B-1422)
42 reactions and 40 genes.
The model assigns no subsystems; reactions are grouped by the KEGG pathway of their KEGG reaction, so a group may be only a fragment of its pathway. Arrows are two-way because the pipeline did not curate directions.

reaction | equation | compartment | EC | gene rule | PMID
protoheme IX farnesyltransferase | H2O + heme b + Farnesyl diphosphate ⇌ diphosphate(3-) + ferroheme o | intracellular | 2.5.1.- | DR_2618 or MetaCyc_GH46_2673_MONOMER | -
R07412 | ferroheme o ⇌ heme a | intracellular | - | DR_2617 | -
L-glutamate:tRNA(Glu) ligase (AMP-forming) | ATP + L-glutamate + tRNA(Glu) ⇌ diphosphate(3-) + AMP + L-glutamyl-tRNA(Glu) | intracellular | 6.1.1.17, 6.1.1.24 | DR_0485 or DR_1687 or MetaCyc_GH46_496_MONOMER | -
L-glutamate-semialdehyde: NADP+ oxidoreductase(L-glutamyl-tRNA(Glu)-forming) | H(+) + NADPH + L-glutamyl-tRNA(Glu) ⇌ (S)-4-amino-5-oxopentanoic acid zwitterion + NADP(+) + tRNA(Glu) | intracellular | 1.2.1.70 | DR_2547 or MetaCyc_GH46_2600_MONOMER | -
(S)-4-Amino-5-oxopentanoate 4,5-aminomutase | 5-aminolevulinate ⇌ (S)-4-amino-5-oxopentanoic acid zwitterion | intracellular | 5.4.3.8 | DR_0555 or MetaCyc_GH46_569_MONOMER | -
magnesium-protoporphyrin-IX 13-monomethyl ester,NADPH:oxygen oxidoreductase (hydroxylating) | H2O + NADP(+) + 131-hydroxy-magnesium-protoporphyrin IX 13-monomethyl ester ⇌ H(+) + dioxygen + NADPH + magnesium-protoporphyrin IX 13-monomethyl ester | intracellular | 1.14.13.81 | - | -
S-adenosyl-L-methionine:magnesium-protoporphyrin-IX O-methyltransferase | S-adenosyl-L-homocysteine + magnesium-protoporphyrin IX 13-monomethyl ester ⇌ S-adenosyl-L-methionine + Mg-protoporphyrin | intracellular | 2.1.1.11 | - | -
coproporphyrinogen-III:S-adenosyl-L-methionine oxidoreductase(decarboxylating) | 2 CO(2) + 2 5'-deoxyadenosine + protoporphyrinogen(2-) + 2 L-methionine zwitterion ⇌ 2 S-adenosyl-L-methionine + coproporphyrinogen III(4-) | intracellular | 1.3.99.22 | DR_0130 or MetaCyc_GH46_136_MONOMER | -
S-adenosyl-L-methionine:uroporphyrin-III C-methyltransferase | H(+) + 2 S-adenosyl-L-homocysteine + dihydrosirohydrochlorin ⇌ 2 S-adenosyl-L-methionine + uroporphyrinogen III(8-) | intracellular | 2.1.1.107 | DR_A0011 | -
S-adenosyl-L-methionine:precorrin-4 C11 methyltransferase | H(+) + precorrin-5(8-) + S-adenosyl-L-homocysteine ⇌ precorrin-4(8-) + S-adenosyl-L-methionine | intracellular | 2.1.1.133 | - | -
Uroporphyrinogen-III carboxy-lyase | 4 H(+) + uroporphyrinogen III(8-) ⇌ 4 CO(2) + coproporphyrinogen III(4-) | intracellular | 4.1.1.37 | DR_1133 or MetaCyc_GH46_1160_MONOMER | -
Uroporphyrinogen I carboxy-lyase | 4 H(+) + uroporphyrinogen I ⇌ 4 CO(2) + coproporphyrinogen I | intracellular | 4.1.1.37 | DR_1133 or MetaCyc_GH46_1160_MONOMER | -
Coproporphyrinogen:oxygen oxidoreductase(decarboxylating) | 2 H(+) + dioxygen + coproporphyrinogen III(4-) ⇌ 2 CO(2) + 2 H2O + protoporphyrinogen(2-) | intracellular | 1.3.3.3 | DR_0130 or MetaCyc_GH46_136_MONOMER | -
protoporphyrinogen-IX:oxygen oxidoreductase | 3 hydrogen peroxide + Protoporphyrin ⇌ protoporphyrinogen(2-) + 3 dioxygen | intracellular | 1.3.3.4 | DR_1130 or MetaCyc_GH46_1157_MONOMER | -
magnesium-protoporphyrin-IX 13-monomethyl ester,NADPH:oxygen oxidoreductase (hydroxylating) | 2 H2O + NADP(+) + 131-oxo-magnesium-protoporphyrin IX 13-monomethyl ester ⇌ H(+) + dioxygen + NADPH + 131-hydroxy-magnesium-protoporphyrin IX 13-monomethyl ester | intracellular | 1.14.13.81 | - | -
magnesium-protoporphyrin-IX 13-monomethyl ester,NADPH:oxygen oxidoreductase (hydroxylating) | 2 H2O + NADP(+) + divinyl protochlorophyllide a ⇌ H(+) + dioxygen + NADPH + 131-oxo-magnesium-protoporphyrin IX 13-monomethyl ester | intracellular | 1.14.13.81 | - | -
protoporphyrinogen IX:menaquinone oxidoreductase | Protoporphyrin + 3 Menaquinol ⇌ protoporphyrinogen(2-) + 3 Menaquinone | intracellular | 1.3.5.3 | DR_1130 | -
Hydroxymethylbilane hydro-lyase(cyclizing) | H2O + uroporphyrinogen III(8-) ⇌ preuroporphyrinogen(8-) | intracellular | 4.2.1.75 | DR_0786 or DR_A0011 | -
porphobilinogen:(4-[2-carboxyethyl]-3-[carboxymethyl]pyrrol-2-yl)methyltransferase (hydrolysing) | H2O + 4 porphobilinogen(1-) ⇌ 4 NH4(+) + preuroporphyrinogen(8-) | intracellular | 2.5.1.61, 4.2.1.24, 4.3.1.8 | DR_2352 | -
Magnesium-protoporphyrin IX chelatase | H2O + ATP + Mg(2+) + Protoporphyrin ⇌ 3 H(+) + ADP + phosphate + Mg-protoporphyrin | intracellular | 6.6.1.1 | DR_2594 or MetaCyc_GH46_1687_MONOMER or MetaCyc_GH46_2649_MONOMER | -
Chlorophyllide-a:NADP+ 7,8-oxidoreductase | H(+) + NADPH + monovinyl protochlorophyllide a ⇌ NADP(+) + chlorophyllide a | intracellular | 1.3.1.33 | - | -
ATP-dependent ferredoxin:protochlorophyllide-a 7,8-oxidoreductase | reduced ferredoxin + 2 ATP + chlorophyllide a ⇌ oxidized ferredoxin + 2 ADP + 2 phosphate + monovinyl protochlorophyllide a | intracellular | 1.3.7.7 | - | -
chlorophyllide-a:NADP+ oxidoreductase | H(+) + NADPH + divinyl protochlorophyllide a ⇌ NADP(+) + monovinyl protochlorophyllide a | intracellular | 1.3.1.33, 1.3.1.75 | - | -
R05222 | H(+) + GTP + adenosylcobinamide phosphate(1-) ⇌ diphosphate(3-) + adenosylcobinamide-GDP | intracellular | 2.7.7.62 | DR_A0020 or MetaCyc_GH46_2711_MONOMER | -
R05223 | H(+) + GMP(3-) + adenosylcobalamin ⇌ adenosylcobinamide-GDP + alpha-ribazole | intracellular | 2.7.8.26 | DR_A0239 or MetaCyc_GH46_2929_MONOMER | -
R04594 | alpha-ribazole + phosphate ⇌ alpha-ribazole 5'-phosphate(2-) + H2O | intracellular | 3.1.3.73 | DR_0278 | -
Nicotinate-nucleotide:dimethylbenzimidazole phospho-D-ribosyltransferase | H(+) + alpha-ribazole 5'-phosphate(2-) + nicotinate ⇌ 5,6-dimethylbenzimidazole + nicotinate beta-D-ribonucleotide | intracellular | 2.4.2.21 | DR_A0240 or MetaCyc_GH46_2930_MONOMER | -
protoheme ferro-lyase (protoporphyrin-forming) | 2 H(+) + heme b ⇌ Fe(2+) + Protoporphyrin | intracellular | 4.99.1.1 | DR_1131 or MetaCyc_GH46_1158_MONOMER | -
5-aminolevulinate hydro-lyase (adding 5-aminolevulinate and cyclizing; porphobilinogen-forming) | H(+) + 2 H2O + porphobilinogen(1-) ⇌ 2 5-aminolevulinate | intracellular | 4.2.1.24 | DR_2160 or MetaCyc_GH46_2203_MONOMER | -
ATP:cob(I)yrinic acid-a,c-diamide Cobeta-adenosyltransferase | H(+) + ATP + Cob(I)yrinate a,c diamide ⇌ adenosylcob(III)yrinate a,c-diamide + triphosphate(4-) | intracellular | 2.5.1.17 | DR_B0008 | -
R05225 | 4 H(+) + 4 ADP + adenosylcobyrate + 4 L-glutamate + 4 phosphate ⇌ adenosylcob(III)yrinate a,c-diamide + 4 H2O + 4 ATP + 4 L-glutamine zwitterion | intracellular | 6.3.5.10 | DR_B0012 or MetaCyc_GH46_3072_MONOMER | -
R05224 | 2 H2O + 2 ATP + 2 L-glutamine zwitterion + hydrogenobyrinate ⇌ 2 H(+) + 2 ADP + 2 L-glutamate + 2 phosphate + hydrogenobyrinate a,c-diamide | intracellular | 6.3.5.9 | DR_B0009 or MetaCyc_GH46_3069_MONOMER | -
cobyrinate:L-glutamine amido-ligase (ADP-forming) | 2 H(+) + 2 ADP + 2 L-glutamate + 2 phosphate + cob(II)yrinic acid a,c diamide(4-) ⇌ cob(II)yrinate(6-) + 2 H2O + 2 ATP + 2 L-glutamine zwitterion | intracellular | 6.3.5.11 | DR_B0009 | -
hydrogenobyrinic-acid-a,c-diamide:cobalt cobalt-ligase (ADP-forming) | H2O + ATP + Co(2+) + hydrogenobyrinate a,c-diamide ⇌ 3 H(+) + ADP + phosphate + cob(II)yrinic acid a,c diamide(4-) | intracellular | 6.6.1.2 | - | -
ATP:cobinamide Cobeta-adenosyltransferase | H(+) + cob(I)inamide + ATP ⇌ triphosphate(4-) + adenosylcobinamide | intracellular | 2.5.1.17 | DR_B0008 or MetaCyc_GH46_3068_MONOMER | -
R05221 | H(+) + ADP + adenosylcobinamide phosphate(1-) ⇌ ATP + adenosylcobinamide | intracellular | 2.7.1.156 | DR_A0020 or MetaCyc_GH46_2711_MONOMER | -
R06558 | H(+) + GTP + adenosylcobinamide ⇌ H(+) + GDP(2-) + adenosylcobinamide phosphate(1-) | intracellular | 2.7.1.156 | DR_A0020 | -
adenosylcobyric acid:(R)-1-aminopropan-2-yl phosphate ligase | H(+) + ADP + adenosylcobinamide phosphate(1-) + phosphate ⇌ (R)-1-ammoniopropan-2-yl phosphate(1-) + ATP + adenosylcobyrate | intracellular | 6.3.1.10 | DR_B0010 | -
adenosylcobyric acid:(R)-1-aminopropan-2-ol ligase (ADP-forming) | H(+) + adenosylcobinamide + ADP + phosphate ⇌ (2R)-2-hydroxypropylammonium + ATP + adenosylcobyrate | intracellular | 6.3.1.10 | DR_B0010 | -
adenosylcobinamide amidohydrolase | H2O + adenosylcobinamide ⇌ (2R)-2-hydroxypropylammonium + adenosylcobyrate | intracellular | 3.5.1.90 | DR_B0010 | -
ATP:cob(I)alamin Co-beta-adenosyltransferase | H(+) + ATP + cob(I)alamin ⇌ triphosphate(4-) + adenosylcobalamin | intracellular | 2.5.1.17 | MetaCyc_GH46_3068_MONOMER | -
Precorrin 8X 11,12-methylmutase | H(+) + precorrin-8X(7-) ⇌ hydrogenobyrinate | intracellular | 5.4.1.2 | - | -